1-Acyl-sn-glycero-3-phosphoglycerol (N-C14:0) metabolism (SMP0697454)

Organism: Cedecea davisae DSM 4568
Category: Metabolite Pathway / Metabolic
Propagated by homology from SMP0653495

Description:
The metabolism of 1-Acyl-sn-glycero-3-phosphoethanolamine compounds represents a tightly coordinated sequence of biosynthetic and degradative processes that connect lipid metabolism with central carbon pathways such as glycolysis. The pathway typically begins with the formation of glycerol 3-phosphate, generated through the NADPH-dependent reduction of dihydroxyacetone phosphate (DHAP) by glycerol-3-phosphate dehydrogenase, linking the lipid pathway to glycolytic intermediates. This glycerol 3-phosphate then serves as a foundational scaffold for phospholipid biosynthesis. In the first acylation step, glycerol-3-phosphate acyltransferase transfers an acyl group from a corresponding acyl-CoA (such as lauroyl-, myristoyl-, or palmitoyl-CoA) to the sn-1 position, producing a lysophosphatidic acid (LysoPA) species. A second acyl chain, typically unsaturated, is added at the sn-2 position by 1-acylglycerol-3-phosphate O-acyltransferase, forming a fully acylated phosphatidic acid (PA). This PA is then activated by CDP-diglyceride synthetase using cytidine triphosphate (CTP) to yield CDP-diacylglycerol (CDP-DG), a key intermediate in the biosynthesis of phospholipids. Through the action of phosphatidylserine synthase, L-serine is incorporated to form phosphatidylserine (PS), which is subsequently decarboxylated by phosphatidylserine decarboxylase to produce phosphatidylethanolamine (PE). This PE can then undergo N-acylation of its ethanolamine headgroup, catalyzed by phospholipase A1, which transfers an additional acyl group (often saturated) from an acyl-CoA to form 1-Acyl-sn-glycero-3-phosphoethanolamine (N-acyl-PE). At this point, the N-acyl-PE molecule may function as a membrane-associated signaling or structural lipid. However, it can also be routed back into central metabolism. Glycerophosphoryl diester phosphodiesterase hydrolyzes the compound to yield 1-acyl-sn-glycerol 3-phosphate, ethanolamine, and a proton. The liberated ethanolamine is further catabolized by ethanolamine ammonia-lyase, which converts it into acetaldehyde and ammonia. Acetaldehyde is then oxidized by acetaldehyde dehydrogenase in the presence of NAD⁺ and Coenzyme A to form acetyl-CoA, a core metabolic intermediate that feeds directly into the TCA cycle or glycolysis via the acetyl-CoA.